KB1 (AGStecher/OMM12-Resource): folate transformations II
Organism: Enterococcus faecalis
14 reactions and 8 genes.

- NADP + 5-10-Methylenetetrahydrofolate ⇌ NADPH + 5-10-Methenyltetrahydrofolate in the cytosol. 5,10-methylenetetrahydrofolate:NADP+ oxidoreductase (EC 1.5.1.5), encoded by QQR11686_1.
- H2O + 5-10-Methenyltetrahydrofolate ⇌ H+ + 10-Formyltetrahydrofolate in the cytosol. 5,10-Methenyltetrahydrofolate 5-hydrolase(decyclizing) (EC 3.5.4.9), encoded by QQR11686_1.
- 5-10-Methylenetetrahydrofolate + dUMP → Dihydrofolate + dTMP in the cytosol. 5,10-Methylenetetrahydrofolate:dUMP C-methyltransferase (EC 2.1.1.45), encoded by QQR12198_1.
- 5-10-Methylenetetrahydrofolate + dUMP + FMNH2 ⇌ H+ + FMN + Tetrahydrofolate + dTMP in the cytosol. TMDSf (EC 2.1.1.45), encoded by QQR12198_1.
- NAD + Tetrahydrofolate ⇌ H+ + NADH + Dihydrofolate in the cytosol. 5,6,7,8-Tetrahydrofolate:NAD+ oxidoreductase (EC 1.5.1.3, 1.5.1.4), encoded by QQR10851_1 or QQR10936_1 or QQR11669_1 or QQR12139_1.
- NADP + Tetrahydrofolate ⇌ H+ + NADPH + Dihydrofolate in the cytosol. 5,6,7,8-Tetrahydrofolate:NADP+ oxidoreductase (EC 1.5.1.3, 1.5.1.4), encoded by QQR10851_1 or QQR10936_1 or QQR11669_1 or QQR12139_1.
- NAD + Dihydrofolate ⇌ H+ + NADH + Folate in the cytosol. Dihydrofolate:NAD+ oxidoreductase (EC 1.5.1.3, 1.5.1.4), encoded by QQR10851_1 or QQR10936_1 or QQR11669_1 or QQR12139_1.
- H+ + NADPH + Folate → NADP + Dihydrofolate in the cytosol. Dihydrofolate:NADP+ oxidoreductase (EC 1.5.1.3, 1.5.1.4), encoded by QQR10851_1 or QQR10936_1 or QQR11669_1 or QQR12139_1.
- 2 H+ + 2 NADPH + Folate → 2 NADP + Tetrahydrofolate in the cytosol. 5,6,7,8-tetrahydrofolate:NADP+ oxidoreductase (EC 1.5.1.3, 1.5.1.4), encoded by QQR10851_1 or QQR10936_1 or QQR11669_1 or QQR12139_1.
- ATP + Formate + Tetrahydrofolate → Phosphate + ADP + 10-Formyltetrahydrofolate in the cytosol. Formate:tetrahydrofolate ligase (ADP-forming) (EC 6.3.4.3), encoded by QQR12335_1.
- H2O + Glycine + 5-10-Methylenetetrahydrofolate ⇌ L-Serine + Tetrahydrofolate in the cytosol. 5,10-Methylenetetrahydrofolate:glycine hydroxymethyltransferase (EC 2.1.2.1), encoded by QQR12944_1.
- L-Serine + H4MPT → H2O + Glycine + 5,10-Methylenetetrahydromethanopterin in the cytosol. 5,10-methylenetetrahydromethanopterin:glycine hydroxymethyltransferase (EC 2.1.2.1), encoded by QQR12944_1. Closed in the default model.
- 2 H+ + 2 NADH + Folate → 2 NAD + Tetrahydrofolate in the cytosol. 5,6,7,8-Tetrahydrofolate:NAD+ oxidoreductase (EC 1.5.1.3, 1.5.1.4), encoded by QQR10851_1 or QQR10936_1 or QQR11669_1 or QQR12139_1.
- 5-Methyltetrahydropteroyltri-L-glutamate + Selenohomocysteine ⇌ Tetrahydropteroyltri-L-glutamate + Selenomethionine in the cytosol. 5-methyltetrahydropteroyltri-L-glutamate:L-selenohomocysteine Se-methyltransferase (EC 2.1.1.14), no gene assigned.